blankName (saracardoso/Metabolic_Models): Protein modification
Organism: Homo sapiens
8 reactions and 205 genes.

reaction | equation | compartment | EC | gene rule | PMID
MAR07624 | [protein]-omega-N-(ADP-D-ribosyl)-L-arginine + H2O → [protein]-L-arginine + ADP-ribose | cytosol | 3.2.2.19 | ADPRH | -
MAR07622 | [protein]-L-arginine + H2O → [protein]-L-citrulline + NH4+ | cytosol | 3.5.3.15 | PADI2 or PADI3 or PADI1 or PADI4 or PADI6 | - Closed in the default model.
MAR09735 | [protein]-L-citrulline + H2O → [protein] + citrulline | cytosol | - | - | - Closed in the default model.
MAR07282 | [protein] + asparagine → [protein]-L-asparagine + H2O | cytosol | - | - | -
MAR07621 | [protein] + arginine → [protein]-L-arginine + H2O | cytosol | - | - | -
MAR07626 | H2O + N(omega)-(ADP-D-ribosyl)-L-arginine → ADP-ribose + arginine | cytosol | 3.2.2.19 | ADPRH | -
MAR07617 | [protein]-L-tyrosine + ATP → [protein]-tyrosine-phosphate + ADP + H+ | cytosol | 2.7.10.1, 2.7.10.2, 2.7.12.1, 2.7.12.2 | (ERBB2 and EGFR) or (MAP2K2 and MAP2K1) or (PTK2B and EPHA1 and LCK) or (FLT4 and KDR) or FGR or MATK or DYRK4 or BTK or FYN or CLK1 or INSRR or MUSK or MAP2K3 or EPHA3 or ROS1 or STYK1 or TNK2 or LTK or ERBB3 or MAP2K4 or TIE1 or FGFR2 or FGFR3 or TESK2 or EPHA8 or TXK or MAP2K7 or FGFR1 or EPHA6 or TYRO3 or JAK2 or ABL1 or PTK6 or HCK or BMX or FLT1 or CSK or DYRK1B or TYK2 or JAK3 or MET or EPHB6 or TESK1 or MAP2K6 or FRK or PTK7 or TTK or CLK4 or ITK or PDGFRB or ZAP70 or EPHA4 or TEK or FLT3 or SRMS or DYRK2 or EPHB2 or PDGFRA or EPHA7 or TEC or BLK or MAP2K5 or IGF1R or NTRK3 or LMTK3 or EPHA2 or ABL2 or DYRK3 or EPHA5 or NTRK2 or FER or MERTK or EPHB1 or KIT or DYRK1A or FGFR4 or JAK1 or DDR2 or RYK or MST1R or LMTK2 or SYK or RET or AXL or SPRYD3 or PBK or ROR2 or PTK2 or ALK or INSR or PEAK1 or TNK1 or YES1 or CLK2 or ERBB4 or CLK3 or FES or CSF1R or EPHB3 or EPHA10 or ROR1 or EPHB4 or SRC or NTRK1 or DDR1 or INSL3 or LYN or PRAG1 | - Closed in the default model.
MAR07618 | [protein]-tyrosine-phosphate + H2O → [protein]-L-tyrosine + Pi | cytosol | 3.1.3.48 | PTPRN or PTPRU or EYA2 or PTPN3 or PTPN21 or PTPN18 or PTPN23 or CDC14A or DUSP13B or PTPRH or PTPRC or CDC14B or DUSP12 or SSH1 or PTPN4 or MTMR3 or CDKN3 or CDC25B or EYA1 or PTPRS or PTPRZ1 or DUSP3 or PTPMT1 or PTPN5 or DUSP16 or PTPN6 or PTP4A1 or EYA4 or EPM2A or DUSP22 or DNAJC6 or DUSP1 or DUSP4 or PTPRB or PTPN12 or STYXL1 or DUSP9 or PTPRE or PTPRA or DUSP26 or PTPN22 or DUSP5 or DUSP6 or SSH2 or PTPRF or DUSP10 or ACP1 or PTPN7 or DUSP11 or PTPRG or PTPRJ or DUSP15 or PTPRO or PTPN14 or PTPRK or PTPRR or PTPRD or PTPRN2 or DUSP2 or PTPDC1 or EYA3 or CDC25C or DUSP23 or DUSP19 or PTPN13 or CDC25A or DUSP7 or DUSP18 or PTPN9 or FRMPD2 or SSH3 or PTPRM or PTPN2 or PTPN11 or PTP4A2 or PTP4A3 or DUSP8 or DUSP28 or DUSP29 or DUSP21 or PTPRT or PTPN1 or STYXL2 or CHMP4A or TPTE or DUSP14 | - Closed in the default model.